Lreu_from_iNF517_0531 (Lactobacillus_reuteri_MM41A_GEM): genome-scale metabolic model of GEM for L.reuteri by templateiNF517

The model has 363 reactions, 448 metabolites and 260 genes. Metabolites by compartment: cytosol 415, extracellular space 33.
The model file names no subsystems; reactions are grouped by the subsystem or pathway that their identifiers have in BiGG, VMH, KEGG or MetaCyc, so a group may be only a fragment of its pathway.

Subsystems (reactions, genes):
- Reactions with no subsystem: 76, 41
- Nucleotide Salvage Pathway: 41, 20
- Cofactor and Prosthetic Group Biosynthesis: 29, 27
- Transport: 22, 21
- Purine and Pyrimidine Biosynthesis: 19, 22
- Alternate Carbon Metabolism: 16, 15
- Amino Acid Metabolism: 15, 9
- Cell Envelope Biosynthesis: 15, 15
- Glycolysis / Gluconeogenesis: 11, 15
- Methionine Metabolism: 9, 6
- Arginine and proline metabolism: 8, 9
- Transport, extracellular: 7, 5
- Threonine and Lysine Metabolism: 7, 7
- Folate Metabolism: 6, 5
- Glycerophospholipid metabolism: 6, 2
- Pentose phosphate pathway: 6, 6
- Pyruvate metabolism: 4, 4
- Nucleotides and nucleic acids: 3, 3
- Alanine and Aspartate Metabolism: 3, 3
- Amino acids and related molecules: 3, 3
- Membrane bioenergetics: 3, 6
- Pyrimidine metabolism: 3, 2
- Sterol Biosynthesis: 3, 3
- Valine, leucine and isoleucine degradation: 3, 4
- Peptidoglycan Metabolism: 3, 3
- Membrane Lipid Metabolism: 2, 2
- Valine, leucine, and isoleucine metabolism: 2, 1
- Carbohydrate Metabolism: 2, 2
- Nucleotide Metabolism: 2, 2
- Tyrosine, Tryptophan, and Phenylalanine Metabolism: 2, 1
- Cysteine Metabolism: 2, 2
- Purine metabolism: 2, 1
- Riboflavin metabolism: 2, 2
- Glycine and Serine Metabolism: 2, 3
- Carbohydrates and related molecules: 2, 2
- Butanoate metabolism: 1, 1
- Coenzymes and prosthetic groups: 1, 1
- IMP Biosynthesis: 1, 2
- Tryptophan metabolism: 1, 1
- tRNA charging: 1, 1
- Nitrogen metabolism: 1, 1
- Transport, Inner Membrane: 1, 2
- Benzoate degradation: 1, 1
- Other function: 1, 1
- Galactose metabolism: 1, 1
- Glutamate metabolism: 1, 1
- Cholesterol metabolism: 1, 1
- Starch and sucrose metabolism: 1, 1
- Nicotinate and nicotinamide metabolism: 1, 1
- Anaplerotic Reactions: 1, 1
- Vitamins and Cofactor Biosynthesis: 1, 1
- Histidine metabolism: 1, 1
- PEP-dependent transporter: 1, 2
- Citric Acid Cycle: 1, 1
- Thiamine metabolism: 1, 1
- Oxidative Phosphorylation: 1, 2
- Cplx Carb: 1, 2